Cardiolipin Biosynthesis CL(12:0/a-13:0/a-21:0/i-21:0) (SMP0266300)

Organism: Mus musculus
Category: Metabolite Pathway / Metabolic

Summary
Cardiolipin (CL) is an important component of the inner mitochondrial membrane where it constitutes about 20% of the total lipid composition. It is essential for the optimal function of numerous enzymes that are involved in mitochondrial energy metabolism (Wikipedia). Cardiolipin biosynthesis occurs mainly in the mitochondria, but there also exists an alternative synthesis route for CDP-diacylglycerol that takes place in the endoplasmic reticulum. This second route may supplement this pathway. All membrane-localized enzymes are coloured dark green in the image. First, dihydroxyacetone phosphate (or glycerone phosphate) from glycolysis is used by the cytosolic enzyme glycerol-3-phosphate dehydrogenase [NAD(+)] to synthesize sn-glycerol 3-phosphate. Second, the mitochondrial outer membrane enzyme glycerol-3-phosphate acyltransferase esterifies an acyl-group to the sn-1 position of sn-glycerol 3-phosphate to form 1-acyl-sn-glycerol 3-phosphate (lysophosphatidic acid or LPA). Third, the enzyme 1-acyl-sn-glycerol-3-phosphate acyltransferase converts LPA into phosphatidic acid (PA or 1,2-diacyl-sn-glycerol 3-phosphate) by esterifying an acyl-group to the sn-2 position of the glycerol backbone. PA is then transferred to the inner mitochondrial membrane to continue cardiolipin synthesis. Fourth, magnesium-dependent phosphatidate cytidylyltransferase catalyzes the conversion of PA into CDP-diacylglycerol. Fifth, CDP-diacylglycerol--glycerol-3-phosphate 3-phosphatidyltransferase synthesizes phosphatidylglycerophosphate (PGP). Sixth, phosphatidylglycerophosphatase and protein-tyrosine phosphatase dephosphorylates PGP to form phosphatidylglycerol (PG). Last, cardiolipin synthase catalyzes the synthesis of cardiolipin by transferring a phosphatidyl group from a second CDP-diacylglycerol to PG. It requires a divalent metal cation cofactor.

References
PMID 3027100, PMID 3755721, PMID 3015943, PMID 1721057, PMID 16682971, PMID 16141072